One subsystem of C_ramosum (cdanielmachado/carveme_paper), a genome-scale metabolic model of an organism or community that the file does not name: 3 reactions and 3 genes.
The model file names no subsystems; reactions are grouped by the subsystem or pathway that their identifiers have in BiGG, VMH, KEGG or MetaCyc, so a group may be only a fragment of its pathway.

reaction | equation | compartment | EC | gene rule | PMID
Adenylate kinase (Inorganic triphosphate) | AMP + Inorganic triphosphate <=> ADP + Diphosphate | cytosol | 2.7.4.3 | EDS18504_1 | -
CTP synthase  NH3 | ATP + Ammonium + UTP => ADP + CTP + 2 H+ + Phosphate | cytosol | 6.3.4.2 | EDS18613_1 | -
5-Methylcytosine aminohydrolase | H+ + H2O + 5-Methylcytosine <=> Ammonium + Thymine | cytosol | 3.5.4.1 | EDS19766_1 | -

Genes: EDS18504_1, EDS18613_1, EDS19766_1

Subsystem: Nucleotide Metabolism